# Metabolic pathways - Rhodococcus sp. PD04 (part 3 of 9)
KEGG pathway rhpd01100
Organism: Rhodococcus sp. PD04 (Prokaryotes > Bacteria > Actinomycetota > Rhodococcus)
Genes are placed on KEGG's reference pathway by orthology. The organism may not use every step.
Only part of this genome's gene assignments is listed here.

[UDP-MurNAc biosynthesis, Fru-6P => UDP-MurNAc (module M00995, complete in this genome)]
(3) alpha-D-Glucosamine 1-phosphate <=> N-Acetyl-alpha-D-glucosamine 1-phosphate. Acetyl-CoA + alpha-D-Glucosamine 1-phosphate <=> CoA + N-Acetyl-alpha-D-glucosamine 1-phosphate (R05332, EC 2.3.1.157). Catalysed by bifunctional UDP-N-acetylglucosamine pyrophosphorylase / glucosamine-1-phosphate N-acetyltransferase: glmU (U9J23_05515).
(4) N-Acetyl-alpha-D-glucosamine 1-phosphate <=> UDP-N-acetyl-alpha-D-glucosamine. UTP + N-Acetyl-alpha-D-glucosamine 1-phosphate <=> Diphosphate + UDP-N-acetyl-alpha-D-glucosamine (R00416, EC 2.7.7.23). Catalysed by bifunctional UDP-N-acetylglucosamine pyrophosphorylase / glucosamine-1-phosphate N-acetyltransferase: glmU.
(5) UDP-N-acetyl-alpha-D-glucosamine <=> UDP-N-acetyl-3-(1-carboxyvinyl)-D-glucosamine. Phosphoenolpyruvate + UDP-N-acetyl-alpha-D-glucosamine <=> UDP-N-acetyl-3-(1-carboxyvinyl)-D-glucosamine + Orthophosphate (R00660, EC 2.5.1.7). Catalysed by UDP-N-acetylglucosamine 1-carboxyvinyltransferase: murA (U9J23_08470).
(6) UDP-N-acetyl-3-(1-carboxyvinyl)-D-glucosamine <=> UDP-N-acetylmuramate. UDP-N-acetylmuramate + NAD+ <=> UDP-N-acetyl-3-(1-carboxyvinyl)-D-glucosamine + NADH + H+ (R03191, EC 1.3.1.98). Catalysed by UDP-N-acetylmuramate dehydrogenase: U9J23_18190. Alternatively: UDP-N-acetylmuramate + NADP+ <=> UDP-N-acetyl-3-(1-carboxyvinyl)-D-glucosamine + NADPH + H+ (R03192, EC 1.3.1.98). Catalysed by UDP-N-acetylmuramate dehydrogenase: U9J23_18190.

[Methylcitrate cycle (module M00982, complete in this genome)]
(1) Oxaloacetate + Propanoyl-CoA <=> 2-Methylcitrate. 2-Methylcitrate + CoA <=> Propanoyl-CoA + Oxaloacetate + H2O (R00931, EC 2.3.3.5). Catalysed by 2-methylcitrate synthase: U9J23_26160.
(2) 2-Methylcitrate <=> 2-Methyl-trans-aconitate. Reaction R11263.
(3) 2-Methyl-trans-aconitate <=> (Z)-But-2-ene-1,2,3-tricarboxylate. Reaction R11264.
  Alternative to steps 2-3: 2-Methylcitrate <=> (Z)-But-2-ene-1,2,3-tricarboxylate. 2-Methylcitrate <=> (Z)-But-2-ene-1,2,3-tricarboxylate + H2O (R04424, EC 4.2.1.79). Catalysed by 2-methylcitrate dehydratase: prpD (U9J23_26150).
(4) (Z)-But-2-ene-1,2,3-tricarboxylate <=> (2S,3R)-3-Hydroxybutane-1,2,3-tricarboxylate. (2S,3R)-3-Hydroxybutane-1,2,3-tricarboxylate <=> (Z)-But-2-ene-1,2,3-tricarboxylate + H2O (R04425, EC 4.2.1.99). Catalysed by aconitate hydratase A / 2-methylisocitrate dehydratase: U9J23_07425, acnA.
(5) (2S,3R)-3-Hydroxybutane-1,2,3-tricarboxylate <=> Succinate. (2S,3R)-3-Hydroxybutane-1,2,3-tricarboxylate <=> Pyruvate + Succinate (R00409, EC 4.1.3.30). Catalysed by isocitrate/methylisocitrate lyase: aceA (U9J23_18440); methylisocitrate lyase: prpB (U9J23_26155).
(6) Succinate <=> Fumarate. Reaction R02164 (sdhA, U9J23_16730, sdhC), as in step 8 of module M00009.
(7) Fumarate <=> (S)-Malate. Reaction R01082 (U9J23_06430, U9J23_05855), as in step 9 of module M00009.
(8) (S)-Malate <=> Oxaloacetate. Reaction R00361 (mqo), as in step 10 of module M00009.

[Lycopene biosynthesis, geranylgeranyl-PP => lycopene (module M00097, complete in this genome)]
(1) Geranylgeranyl diphosphate <=> Prephytoene diphosphate. 2 Geranylgeranyl diphosphate <=> Diphosphate + Prephytoene diphosphate (R02065, EC 2.5.1.32). Catalysed by 15-cis-phytoene synthase: U9J23_00520, U9J23_14540.
(2) Prephytoene diphosphate <=> 15-cis-Phytoene. Prephytoene diphosphate <=> Diphosphate + 15-cis-Phytoene (R04218, EC 2.5.1.32). Catalysed by 15-cis-phytoene synthase: U9J23_00520, U9J23_14540.
(3) 15-cis-Phytoene <=> 15,9'-dicis-Phytofluene. Reaction R09653.
(4) 15,9'-dicis-Phytofluene <=> 9,15,9'-tricis-zeta-Carotene. Reaction R09654.
(5) 9,15,9'-tricis-zeta-Carotene <=> 9,9'-dicis-zeta-Carotene. Reaction R09655.
(6) 9,9'-dicis-zeta-Carotene <=> 7,9,9'-tricis-Neurosporene. Reaction R09656.
(7) 7,9,9'-tricis-Neurosporene <=> 7,9,7',9'-tetracis-Lycopene. Reaction R09658.
(8) 7,9,7',9'-tetracis-Lycopene <=> Lycopene. Reaction R07512.
(9) From the product of step 2: 15-cis-Phytoene <=> all-trans-Phytofluene. 15-cis-Phytoene + Acceptor <=> all-trans-Phytofluene + Reduced acceptor (R09692, EC 1.3.99.28, 1.3.99.29, 1.3.99.31). Catalysed by phytoene desaturase: crtI (U9J23_00515), crtI (U9J23_14530).
(10) all-trans-Phytofluene <=> all-trans-zeta-Carotene. all-trans-Phytofluene + Acceptor <=> all-trans-zeta-Carotene + Reduced acceptor (R04787, EC 1.3.99.28, 1.3.99.29, 1.3.99.31). Catalysed by phytoene desaturase: crtI.
(11) all-trans-zeta-Carotene <=> all-trans-Neurosporene. all-trans-zeta-Carotene + Reduced acceptor + Oxygen <=> all-trans-Neurosporene + 2 H2O + Acceptor (R04798, EC 1.3.99.26, 1.3.99.28, 1.3.99.31). Catalysed by phytoene desaturase: crtI.
(12) all-trans-Neurosporene <=> Lycopene. all-trans-Neurosporene + Reduced acceptor + Oxygen <=> Lycopene + Acceptor + 2 H2O (R04800, EC 1.3.99.26, 1.3.99.31). Catalysed by phytoene desaturase: crtI.

[Purine degradation, xanthine => urea (module M00546, complete in this genome)]
(1) Xanthine <=> Urate. Xanthine + NAD+ + H2O <=> Urate + NADH + H+ (R02103, EC 1.17.1.4). Catalysed by xanthine dehydrogenase YagR molybdenum-binding subunit: U9J23_15730; xanthine dehydrogenase YagS FAD-binding subunit: U9J23_15735; xanthine dehydrogenase iron-sulfur-binding subunit: U9J23_19845.
(2) Urate <=> 5-Hydroxyisourate. Urate + Oxygen + H2O <=> 5-Hydroxyisourate + Hydrogen peroxide (R02106, EC 1.7.3.3). Catalysed by urate oxidase: pucL (U9J23_06400).
(3) 5-Hydroxyisourate <=> 5-Hydroxy-2-oxo-4-ureido-2,5-dihydro-1H-imidazole-5-carboxylate. 5-Hydroxyisourate + H2O <=> 5-Hydroxy-2-oxo-4-ureido-2,5-dihydro-1H-imidazole-5-carboxylate (R06601, EC 3.5.2.17). Catalysed by 5-hydroxyisourate hydrolase: uraH (U9J23_06405).
(4) 5-Hydroxy-2-oxo-4-ureido-2,5-dihydro-1H-imidazole-5-carboxylate <=> (S)-Allantoin. 5-Hydroxy-2-oxo-4-ureido-2,5-dihydro-1H-imidazole-5-carboxylate <=> (S)-Allantoin + CO2 (R06604, EC 4.1.1.97). Catalysed by 2-oxo-4-hydroxy-4-carboxy-5-ureidoimidazoline decarboxylase: uraD (U9J23_06410).
(5) (S)-Allantoin <=> Allantoate. (S)-Allantoin + H2O <=> Allantoate (R02425, EC 3.5.2.5). Catalysed by allantoinase: allB (U9J23_06285).
(6) Allantoate <=> Urea. Allantoate + H2O <=> (S)-Ureidoglycolate + Urea (R02422, EC 3.5.3.4). Catalysed by allantoicase: alc (U9J23_06290).

[Ornithine biosynthesis, glutamate => ornithine (module M00028, complete in this genome)]
(1) L-Glutamate <=> N-Acetyl-L-glutamate. Acetyl-CoA + L-Glutamate <=> CoA + N-Acetyl-L-glutamate (R00259, EC 2.3.1.1). Catalysed by amino-acid N-acetyltransferase: U9J23_09990; glutamate N-acetyltransferase / amino-acid N-acetyltransferase: argJ (U9J23_13495); N-acetylglutamate synthase: U9J23_18780.
(2) N-Acetyl-L-glutamate <=> N-Acetyl-L-glutamate 5-phosphate. ATP + N-Acetyl-L-glutamate <=> ADP + N-Acetyl-L-glutamate 5-phosphate (R02649, EC 2.7.2.8). Catalysed by acetylglutamate kinase: argB (U9J23_13490).
(3) N-Acetyl-L-glutamate 5-phosphate <=> N-Acetyl-L-glutamate 5-semialdehyde. N-Acetyl-L-glutamate 5-semialdehyde + Orthophosphate + NADP+ <=> N-Acetyl-L-glutamate 5-phosphate + NADPH + H+ (R03443, EC 1.2.1.38). Catalysed by N-acetyl-gamma-glutamyl-phosphate reductase: argC (U9J23_13500).
(4) N-Acetyl-L-glutamate 5-semialdehyde <=> N-Acetylornithine. N-Acetylornithine + 2-Oxoglutarate <=> N-Acetyl-L-glutamate 5-semialdehyde + L-Glutamate (R02283, EC 2.6.1.11). Catalysed by acetylornithine/N-succinyldiaminopimelate aminotransferase: U9J23_13485.
(5) N-Acetylornithine <=> L-Ornithine. N-Acetylornithine + L-Glutamate <=> L-Ornithine + N-Acetyl-L-glutamate (R02282, EC 2.3.1.35). Catalysed by glutamate N-acetyltransferase / amino-acid N-acetyltransferase: argJ.

[Guanine ribonucleotide biosynthesis, IMP => GDP,GTP (module M00050, complete in this genome)]
(1) IMP <=> Xanthosine 5'-phosphate. IMP + NAD+ + H2O <=> Xanthosine 5'-phosphate + NADH + H+ (R01130, EC 1.1.1.205). Catalysed by IMP dehydrogenase: U9J23_16950, guaB (U9J23_16955).
(2) Xanthosine 5'-phosphate <=> GMP. ATP + Xanthosine 5'-phosphate + Ammonia <=> AMP + Diphosphate + GMP (R01230, EC 6.3.5.2). Catalysed by GMP synthase (glutamine-hydrolysing): guaA (U9J23_16940). Alternatively: ATP + Xanthosine 5'-phosphate + L-Glutamine + H2O <=> AMP + Diphosphate + GMP + L-Glutamate (R01231, EC 6.3.5.2). Catalysed by GMP synthase (glutamine-hydrolysing): guaA.
(3) GMP <=> GDP. ATP + GMP <=> ADP + GDP (R00332, EC 2.7.4.8). Catalysed by guanylate kinase: gmk (U9J23_10910).
(4) GDP <=> GTP. ATP + GDP <=> ADP + GTP (R00330, EC 2.7.4.6). Catalysed by nucleoside-diphosphate kinase: ndk.

[Pyrimidine ribonucleotide biosynthesis, UMP => UDP/UTP,CDP/CTP (module M00052, complete in this genome)]
(1) UMP <=> UDP. ATP + UMP <=> ADP + UDP (R00158, EC 2.7.4.22). Catalysed by uridylate kinase: pyrH (U9J23_09640).
(2) UDP <=> UTP. ATP + UDP <=> ADP + UTP (R00156, EC 2.7.4.6). Catalysed by nucleoside-diphosphate kinase: ndk.
(3) UTP <=> CTP. ATP + UTP + Ammonia <=> ADP + Orthophosphate + CTP (R00571, EC 6.3.4.2). Catalysed by CTP synthase: U9J23_13385. Alternatively: ATP + UTP + L-Glutamine + H2O <=> ADP + Orthophosphate + CTP + L-Glutamate (R00573, EC 6.3.4.2). Catalysed by CTP synthase: U9J23_13385.
(4) CTP <=> CDP. ATP + CDP <=> ADP + CTP (R00570, EC 2.7.4.6). Catalysed by nucleoside-diphosphate kinase: ndk.

[Ectoine biosynthesis, aspartate => ectoine (module M00033, complete in this genome)]
(1) L-Aspartate <=> 4-Phospho-L-aspartate. Reaction R00480 (U9J23_01960), as in step 1 of module M00016.
(2) 4-Phospho-L-aspartate <=> L-Aspartate 4-semialdehyde. Reaction R02291 (U9J23_01965), as in step 2 of module M00016.
(3) L-Aspartate 4-semialdehyde <=> L-2,4-Diaminobutanoate. L-Glutamate + L-Aspartate 4-semialdehyde <=> 2-Oxoglutarate + L-2,4-Diaminobutanoate (R06977, EC 2.6.1.76). Catalysed by diaminobutyrate-2-oxoglutarate transaminase: ectB (U9J23_09360).
(4) L-2,4-Diaminobutanoate <=> N(gamma)-Acetyldiaminobutyrate. L-2,4-Diaminobutanoate + Acetyl-CoA <=> N(gamma)-Acetyldiaminobutyrate + CoA (R06978, EC 2.3.1.178). Catalysed by L-2,4-diaminobutyric acid acetyltransferase: ectA (U9J23_09365).
(5) N(gamma)-Acetyldiaminobutyrate <=> Ectoine. N(gamma)-Acetyldiaminobutyrate <=> H2O + Ectoine (R06979, EC 4.2.1.108). Catalysed by L-ectoine synthase: U9J23_09355.

[Coenzyme A biosynthesis, pantothenate => CoA (module M00120, complete in this genome)]
(1) Pantothenate <=> D-4'-Phosphopantothenate. ATP + Pantothenate <=> ADP + D-4'-Phosphopantothenate (R03018, EC 2.7.1.33). Catalysed by type I pantothenate kinase: coaA (U9J23_05790); type III pantothenate kinase: U9J23_02425.
(2) D-4'-Phosphopantothenate <=> (R)-4'-Phosphopantothenoyl-L-cysteine. CTP + D-4'-Phosphopantothenate + L-Cysteine <=> CMP + Diphosphate + (R)-4'-Phosphopantothenoyl-L-cysteine (R04231, EC 6.3.2.5). Catalysed by phosphopantothenoylcysteine decarboxylase / phosphopantothenate---cysteine ligase: coaBC (U9J23_10920).
(3) (R)-4'-Phosphopantothenoyl-L-cysteine <=> Pantetheine 4'-phosphate. (R)-4'-Phosphopantothenoyl-L-cysteine <=> Pantetheine 4'-phosphate + CO2 (R03269, EC 4.1.1.36). Catalysed by phosphopantothenoylcysteine decarboxylase / phosphopantothenate---cysteine ligase: coaBC.
(4) Pantetheine 4'-phosphate <=> Dephospho-CoA. ATP + Pantetheine 4'-phosphate <=> Diphosphate + Dephospho-CoA (R03035, EC 2.7.7.3). Catalysed by pantetheine-phosphate adenylyltransferase: coaD (U9J23_09430).
(5) Dephospho-CoA <=> CoA. ATP + Dephospho-CoA <=> ADP + CoA (R00130, EC 2.7.1.24). Catalysed by dephospho-CoA kinase: coaE (U9J23_13660).

[Biotin biosynthesis, pimeloyl-ACP/CoA => biotin (module M00123, complete in this genome)]
(1) Pimeloyl-[acyl-carrier protein] <=> 8-Amino-7-oxononanoate. Pimeloyl-[acyl-carrier protein] + L-Alanine <=> 8-Amino-7-oxononanoate + Acyl-carrier protein + CO2 (R10124, EC 2.3.1.47). Catalysed by 8-amino-7-oxononanoate synthase: U9J23_14265.
(2) New starting compound: Pimeloyl-CoA <=> 8-Amino-7-oxononanoate. Pimeloyl-CoA + L-Alanine <=> 8-Amino-7-oxononanoate + CoA + CO2 (R03210, EC 2.3.1.47). Catalysed by 8-amino-7-oxononanoate synthase: U9J23_14265.
(3) 8-Amino-7-oxononanoate <=> 7,8-Diaminononanoate. S-Adenosyl-L-methionine + 8-Amino-7-oxononanoate <=> S-Adenosyl-4-methylthio-2-oxobutanoate + 7,8-Diaminononanoate (R03231, EC 2.6.1.62). Catalysed by adenosylmethionine---8-amino-7-oxononanoate aminotransferase: U9J23_14270.
(4) 7,8-Diaminononanoate <=> Dethiobiotin. ATP + 7,8-Diaminononanoate + CO2 <=> ADP + Orthophosphate + Dethiobiotin (R03182, EC 6.3.3.3). Catalysed by dethiobiotin synthetase: bioD (U9J23_14260).
(5) Dethiobiotin <=> Biotin. Dethiobiotin + Sulfur donor + 2 S-Adenosyl-L-methionine + 2 e- + 2 H+ <=> Biotin + 2 L-Methionine + 2 5'-Deoxyadenosine (R01078, EC 2.8.1.6). Catalysed by biotin synthase: bioB (U9J23_14215).

[Assimilatory sulfate reduction, sulfate => H2S (module M00176, complete in this genome)]
(1) Sulfate <=> Adenylyl sulfate. ATP + Sulfate <=> Diphosphate + Adenylyl sulfate (R00529, EC 2.7.7.4). Catalysed by bifunctional enzyme CysN/CysC: cysC (U9J23_08320); sulfate adenylyltransferase subunit 1: U9J23_15170; sulfate adenylyltransferase subunit 2: cysD (U9J23_08315), cysD (U9J23_15165).
(2) Adenylyl sulfate <=> 3'-Phosphoadenylyl sulfate. ATP + Adenylyl sulfate <=> ADP + 3'-Phosphoadenylyl sulfate (R00509, EC 2.7.1.25). Catalysed by bifunctional enzyme CysN/CysC: cysC.
(3) 3'-Phosphoadenylyl sulfate <=> Sulfite. Thioredoxin + 3'-Phosphoadenylyl sulfate <=> Thioredoxin disulfide + Sulfite + Adenosine 3',5'-bisphosphate (R02021, EC 1.8.4.8). Catalysed by phosphoadenosine phosphosulfate reductase: U9J23_15160.
(4) Sulfite <=> Hydrogen sulfide. Hydrogen sulfide + 3 NADP+ + 3 H2O <=> Sulfite + 3 NADPH + 3 H+ (R00858, EC 1.8.1.2). Catalysed by sulfite reductase (NADPH) flavoprotein alpha-component: U9J23_08040, U9J23_24335. Alternatively: Hydrogen sulfide + 6 Oxidized ferredoxin + 3 H2O <=> Sulfite + 6 Reduced ferredoxin + 6 H+ (R00859, EC 1.8.7.1). Catalysed by sulfite reductase (ferredoxin): U9J23_15155.

[Galactofuranan biosynthesis, decaprenyl phosphate + UDP-GlcNAc (+ dTDP-Rha/UDP-Galf) => GL-5 (module M00888, complete in this genome)]
(1) Decaprenol phosphate + UDP-N-acetyl-D-glucosamine <=> GlcNAc-pyrophosphoryldecaprenol. UDP-N-acetyl-D-glucosamine + Decaprenol phosphate <=> UMP + GlcNAc-pyrophosphoryldecaprenol (R12075, EC 2.7.8.35). Catalysed by UDP-GlcNAc:undecaprenyl-phosphate/decaprenyl-phosphate GlcNAc-1-phosphate transferase: U9J23_08410.
(2) GlcNAc-pyrophosphoryldecaprenol + dTDP-L-rhamnose <=> Rhamnosyl-N-acetyl-glucosaminyl-decaprenyl diphosphate. dTDP-L-rhamnose + GlcNAc-pyrophosphoryldecaprenol <=> dTDP + Rhamnosyl-N-acetyl-glucosaminyl-decaprenyl diphosphate (R12077, EC 2.4.1.289). Catalysed by N-acetylglucosaminyl-diphospho-decaprenol L-rhamnosyltransferase: U9J23_16395.
(3) Rhamnosyl-N-acetyl-glucosaminyl-decaprenyl diphosphate + UDP-alpha-D-galactofuranose <=> Glycolipid 3. UDP-alpha-D-galactofuranose + Rhamnosyl-N-acetyl-glucosaminyl-decaprenyl diphosphate <=> UDP + Glycolipid 3 (R12078, EC 2.4.1.287). Catalysed by rhamnopyranosyl-N-acetylglucosaminyl-diphospho-decaprenol beta-1,3/1,4-galactofuranosyltransferase: U9J23_01240.
(4) Glycolipid 3 <=> Glycolipid 4. UDP-alpha-D-galactofuranose + Glycolipid 3 <=> UDP + Glycolipid 4 (R12079, EC 2.4.1.287). Catalysed by rhamnopyranosyl-N-acetylglucosaminyl-diphospho-decaprenol beta-1,3/1,4-galactofuranosyltransferase: U9J23_01240.
(5) Glycolipid 4 <=> Glycolipid 5. UDP-alpha-D-galactofuranose + Glycolipid 4 <=> UDP + Glycolipid 5 (R12080, EC 2.4.1.288). Catalysed by galactofuranosylgalactofuranosylrhamnosyl-N-acetylglucosaminyl-diphospho-decaprenol beta-1,5/1,6-galactofuranosyltransferase: U9J23_01040, U9J23_01190.

[Mycolic acid biosynthesis, meromycolic acid + alpha-carboxyacyl-CoA + trehalose => TMM => TDM/mAGP/GMM (module M00887, complete in this genome)]
(1) Very-long-chain acyl-CoA <=> Very-long-chain alpha-carboxyacyl-CoA. ATP + Very-long-chain acyl-CoA + HCO3- <=> ADP + Orthophosphate + Very-long-chain alpha-carboxyacyl-CoA (R13256, EC 6.4.1.-). Catalysed by acetyl-CoA/propionyl-CoA/long-chain acyl-CoA carboxylase, biotin carboxylase, biotin carboxyl carrier protein: U9J23_16520; propionyl-CoA/long-chain acyl-CoA carboxylase carboxyl transferase subunit: U9J23_16485.
(2) New starting compound: Meromycolic acid <=> Meromycoloyl-[acp Pks13]. ATP + Meromycolic acid + Acyl-carrier protein <=> AMP + Diphosphate + Meromycoloyl-[acp Pks13] (R13274, EC 6.2.1.-). Catalysed by fatty acyl-AMP ligase FadD32: fadD32 (U9J23_01080).
(3) Meromycoloyl-[acp Pks13] + Very-long-chain alpha-carboxyacyl-CoA + alpha,alpha-Trehalose <=> Trehalose mycolic-beta-ketoester. Meromycoloyl-[acp] + Very-long-chain alpha-carboxyacyl-CoA + alpha,alpha-Trehalose <=> Trehalose mycolic-beta-ketoester + CoA + CO2 + Acyl-carrier protein (R13275). Catalysed by polyketide synthase 13: pks13 (U9J23_01085).
(4) Trehalose mycolic-beta-ketoester <=> Trehalose monomycolate. Reaction R13276.
(5) Trehalose monomycolate <=> Trehalose dimycolate. 2 Trehalose monomycolate <=> alpha,alpha-Trehalose + Trehalose dimycolate (R13277, EC 2.3.1.122). Catalysed by diacylglycerol O-acyltransferase / trehalose O-mycolyltransferase / mycolyltransferase Ag85: U9J23_01060, U9J23_04090.
(6) From the product of step 4: Trehalose monomycolate <=> mAGP. Trehalose monomycolate + AGP <=> alpha,alpha-Trehalose + mAGP (R13278, EC 2.3.1.-). Catalysed by diacylglycerol O-acyltransferase / trehalose O-mycolyltransferase / mycolyltransferase Ag85: U9J23_01060, U9J23_04090.
(7) From the product of step 4: Trehalose monomycolate + D-Glucose <=> Glucose monomycolate. Trehalose monomycolate + D-Glucose <=> alpha,alpha-Trehalose + Glucose monomycolate (R13280, EC 2.3.1.-). Catalysed by diacylglycerol O-acyltransferase / trehalose O-mycolyltransferase / mycolyltransferase Ag85: U9J23_01060, U9J23_04090.

[GABA (gamma-Aminobutyrate) shunt (module M00027, complete in this genome)]
(1) L-Glutamate <=> 4-Aminobutanoate. L-Glutamate <=> 4-Aminobutanoate + CO2 (R00261, EC 4.1.1.15). Catalysed by glutamate decarboxylase: U9J23_15525.
(2) 4-Aminobutanoate <=> Succinate semialdehyde. 4-Aminobutanoate + 2-Oxoglutarate <=> Succinate semialdehyde + L-Glutamate (R01648, EC 2.6.1.19). Catalysed by 4-aminobutyrate aminotransferase: U9J23_02735; 4-aminobutyrate aminotransferase / (S)-3-amino-2-methylpropionate transaminase / 5-aminovalerate transaminase: gabT (U9J23_07560).
(3) Succinate semialdehyde <=> Succinate. Succinate semialdehyde + NAD+ + H2O <=> Succinate + NADH + H+ (R00713, EC 1.2.1.16). Catalysed by succinate-semialdehyde dehydrogenase / glutarate-semialdehyde dehydrogenase: U9J23_00490, U9J23_05035, U9J23_07555, U9J23_11810, U9J23_25345, U9J23_25515, U9J23_25745. Alternatively: Succinate semialdehyde + NADP+ + H2O <=> Succinate + NADPH + H+ (R00714, EC 1.2.1.16, 1.2.1.79). Catalysed by succinate-semialdehyde dehydrogenase / glutarate-semialdehyde dehydrogenase: U9J23_00490, U9J23_05035, U9J23_07555, U9J23_11810, U9J23_25345, U9J23_25515, U9J23_25745.

[Methionine degradation (module M00035, complete in this genome)]
(1) L-Methionine <=> S-Adenosyl-L-methionine. Orthophosphate + Diphosphate + S-Adenosyl-L-methionine <=> ATP + L-Methionine + H2O (R00177, EC 2.5.1.6). Catalysed by S-adenosylmethionine synthetase: metK (U9J23_10925).
(2) S-Adenosyl-L-methionine <=> S-Adenosyl-L-homocysteine. S-Adenosyl-L-methionine + DNA cytosine <=> S-Adenosyl-L-homocysteine + 5-Methylcytosine in DNA (R04858, EC 2.1.1.37). Catalysed by DNA (cytosine-5)-methyltransferase 1: dcm (U9J23_01350).
(3) S-Adenosyl-L-homocysteine <=> L-Homocysteine. S-Adenosyl-L-homocysteine + H2O <=> Adenosine + L-Homocysteine (R00192, EC 3.13.2.1). Catalysed by adenosylhomocysteinase: ahcY (U9J23_16315).
(4) L-Serine + L-Homocysteine <=> L-Cystathionine. L-Serine + L-Homocysteine <=> L-Cystathionine + H2O (R01290, EC 4.2.1.22). Catalysed by cystathionine beta-synthase: U9J23_05710.

[Adenine ribonucleotide biosynthesis, IMP => ADP,ATP (module M00049, complete in this genome)]
(1) IMP <=> N6-(1,2-Dicarboxyethyl)-AMP. GTP + IMP + L-Aspartate <=> GDP + Orthophosphate + N6-(1,2-Dicarboxyethyl)-AMP (R01135, EC 6.3.4.4). Catalysed by adenylosuccinate synthase: U9J23_19060.
(2) N6-(1,2-Dicarboxyethyl)-AMP <=> AMP. N6-(1,2-Dicarboxyethyl)-AMP <=> Fumarate + AMP (R01083, EC 4.3.2.2). Catalysed by adenylosuccinate lyase: purB.
(3) AMP <=> ADP. ATP + AMP <=> 2 ADP (R00127, EC 2.7.4.3). Catalysed by adenylate kinase: U9J23_17185.
(4) ADP <=> ATP. ATP + NDP <=> ADP + Nucleoside triphosphate (R00331, EC 2.7.4.6). Catalysed by nucleoside-diphosphate kinase: ndk.

[UDP-Glc biosynthesis, Glc => UDP-Glc (module M00549, complete in this genome)]
(1) alpha-D-Glucose <=> alpha-D-Glucose 6-phosphate. Reaction R01786 (U9J23_14570, U9J23_20575), as in step 1 of module M00001. Alternatively: Reaction R02189 (U9J23_10320), as in step 1 of module M00001.
(2) alpha-D-Glucose 6-phosphate <=> D-Glucose 1-phosphate. D-Glucose 1-phosphate <=> alpha-D-Glucose 6-phosphate (R00959, EC 5.4.2.2). Catalysed by phosphoglucomutase: pgm (U9J23_15930).
(3) D-Glucose 1-phosphate <=> UDP-glucose. UTP + D-Glucose 1-phosphate <=> Diphosphate + UDP-glucose (R00289, EC 2.7.7.9). Catalysed by UTP--glucose-1-phosphate uridylyltransferase: U9J23_05225, U9J23_19790.

[Glycine cleavage system (module M00621, complete in this genome)]
(1) Glycine + Lipoylprotein <=> [Protein]-S8-aminomethyldihydrolipoyllysine + CO2 (R03425, EC 1.4.4.2). Catalysed by glycine cleavage system P protein (glycine dehydrogenase): gcvP (U9J23_13260).
(2) [Protein]-S8-aminomethyldihydrolipoyllysine + Tetrahydrofolate <=> Dihydrolipoylprotein + 5,10-Methylenetetrahydrofolate + Ammonia (R04125, EC 2.1.2.10). Catalysed by glycine cleavage system T protein (aminomethyltransferase): gcvT (U9J23_14715).
(3) Dihydrolipoylprotein <=> Lipoylprotein. Dihydrolipoylprotein + NAD+ <=> Lipoylprotein + NADH + H+ (R03815, EC 1.8.1.4). Catalysed by dihydrolipoyl dehydrogenase: lpdA.
(4) From the substrate of step 2: Glycine + Tetrahydrofolate <=> Ammonia + 5,10-Methylenetetrahydrofolate. Glycine + Tetrahydrofolate + NAD+ <=> 5,10-Methylenetetrahydrofolate + Ammonia + CO2 + NADH + H+ (R01221, EC 1.4.1.27). Catalysed by glycine cleavage system P protein (glycine dehydrogenase): gcvP; dihydrolipoyl dehydrogenase: lpdA; glycine cleavage system T protein (aminomethyltransferase): gcvT; glycine cleavage system H protein: gcvH (U9J23_13285).

[Catechol ortho-cleavage, catechol => 3-oxoadipate (module M00568, complete in this genome)]
(1) Catechol <=> cis,cis-Muconate. Catechol + Oxygen <=> cis,cis-Muconate (R00817, EC 1.13.11.1). Catalysed by catechol 1,2-dioxygenase: catA (U9J23_22830).
(2) cis,cis-Muconate <=> (S)-5-Oxo-2,5-dihydrofuran-2-acetate (R06989, EC 5.5.1.1). Catalysed by muconate cycloisomerase: U9J23_22825.
(3) (S)-5-Oxo-2,5-dihydrofuran-2-acetate <=> 2-Oxo-2,3-dihydrofuran-5-acetate (R06990, EC 5.3.3.4). Catalysed by muconolactone D-isomerase: catC (U9J23_22820).
(4) 2-Oxo-2,3-dihydrofuran-5-acetate <=> 3-Oxoadipate. 2-Oxo-2,3-dihydrofuran-5-acetate + H2O <=> 3-Oxoadipate (R02991, EC 3.1.1.24). Catalysed by 3-oxoadipate enol-lactonase / 4-carboxymuconolactone decarboxylase: pcaD (U9J23_22705).

[Leucine biosynthesis, 2-oxoisovalerate => 2-oxoisocaproate (module M00432, complete in this genome)]
(1) 3-Methyl-2-oxobutanoic acid + Acetyl-CoA <=> alpha-Isopropylmalate. alpha-Isopropylmalate + CoA <=> Acetyl-CoA + 3-Methyl-2-oxobutanoic acid + H2O (R01213, EC 2.3.3.13). Catalysed by 2-isopropylmalate synthase: leuA (U9J23_01950).
(2) alpha-Isopropylmalate => (2R,3S)-3-Isopropylmalate. alpha-Isopropylmalate <=> 2-Isopropylmaleate + H2O (R03968, EC 4.2.1.33). Catalysed by 3-isopropylmalate/(R)-2-methylmalate dehydratase large subunit: leuC (U9J23_15365); 3-isopropylmalate/(R)-2-methylmalate dehydratase small subunit: leuD (U9J23_15360). Then: (2R,3S)-3-Isopropylmalate <=> 2-Isopropylmaleate + H2O (R04001, EC 4.2.1.33). Catalysed by 3-isopropylmalate/(R)-2-methylmalate dehydratase large subunit: leuC; 3-isopropylmalate/(R)-2-methylmalate dehydratase small subunit: leuD.
(3) (2R,3S)-3-Isopropylmalate <=> 4-Methyl-2-oxopentanoate. (2R,3S)-3-Isopropylmalate + NAD+ <=> (2S)-2-Isopropyl-3-oxosuccinate + NADH + H+ (R04426, EC 1.1.1.85). Catalysed by 3-isopropylmalate dehydrogenase: U9J23_13715, U9J23_15410. Then: 4-Methyl-2-oxopentanoate + CO2 <=> (2S)-2-Isopropyl-3-oxosuccinate (R01652). Non-enzymatic.

[dTDP-L-Rha biosynthesis, Glc-1P => dTDP-L-Rha (module M00793, complete in this genome)]
(1) D-Glucose 1-phosphate <=> dTDP-glucose. dTTP + D-Glucose 1-phosphate <=> Diphosphate + dTDP-glucose (R02328, EC 2.7.7.24). Catalysed by glucose-1-phosphate thymidylyltransferase: rfbA (U9J23_01180).
(2) dTDP-glucose <=> dTDP-4-oxo-6-deoxy-D-glucose. dTDP-glucose <=> dTDP-4-oxo-6-deoxy-D-glucose + H2O (R06513, EC 4.2.1.46). Catalysed by dTDP-glucose 4,6-dehydratase: rfbB (U9J23_01185).
(3) dTDP-4-oxo-6-deoxy-D-glucose <=> dTDP-4-dehydro-beta-L-rhamnose (R06514, EC 5.1.3.13). Catalysed by dTDP-4-dehydrorhamnose 3,5-epimerase: rfbC (U9J23_00925), rfbC (U9J23_01175).
(4) dTDP-4-dehydro-beta-L-rhamnose <=> dTDP-L-rhamnose. dTDP-L-rhamnose + NADP+ <=> dTDP-4-dehydro-beta-L-rhamnose + NADPH + H+ (R02777, EC 1.1.1.133). Catalysed by dTDP-4-dehydrorhamnose reductase: rfbD (U9J23_16400).

[Glycogen biosynthesis, glucose-1P => glycogen/starch (module M00854, complete in this genome)]
(1) D-Glucose 1-phosphate <=> UDP-glucose. Reaction R00289 (U9J23_05225, U9J23_19790), as in step 3 of module M00549.
(2) UDP-glucose <=> Amylose. UDP-glucose + Amylose <=> UDP + Amylose (R00292, EC 2.4.1.11). Catalysed by glycogen synthase: U9J23_15590.
(3) From the substrate of step 1: D-Glucose 1-phosphate <=> ADP-glucose. ATP + D-Glucose 1-phosphate <=> Diphosphate + ADP-glucose (R00948, EC 2.7.7.27). Catalysed by glucose-1-phosphate adenylyltransferase: glgC (U9J23_06660).
(4) ADP-glucose <=> Amylose. Reaction R02421.
(5) Amylose <=> Starch (R02110, EC 2.4.1.18). Catalysed by 1,4-alpha-glucan branching enzyme: glgB (U9J23_08565); 1,4-alpha-glucan branching enzyme: U9J23_15585.

[Lipoic acid biosynthesis, plants and bacteria, octanoyl-ACP => dihydrolipoyl-E2/H (module M00881, complete in this genome)]
(1) Octanoyl-[acp] <=> [Lipoyl-carrier protein E2]-N6-octanoyl-L-lysine. Octanoyl-[acp] + Lipoyl-carrier protein E2 <=> [Lipoyl-carrier protein E2]-N6-octanoyl-L-lysine + Acyl-carrier protein (R12427, EC 2.3.1.181). Catalysed by lipoyl(octanoyl) transferase: lipB (U9J23_14730).
(2) [Lipoyl-carrier protein E2]-N6-octanoyl-L-lysine <=> Enzyme N6-(dihydrolipoyl)lysine. [Lipoyl-carrier protein E2]-N6-octanoyl-L-lysine + [Fe-S] cluster scaffold protein carrying a [4Fe-4S]2+ cluster + 2 S-Adenosyl-L-methionine + 2 Reduced [2Fe-2S] ferredoxin + 8 H+ <=> Enzyme N6-(dihydrolipoyl)lysine + [Fe-S] cluster scaffold protein + 2 Hydrogen sulfide + 4 Fe2+ + 2 L-Methionine + 2 5'-Deoxyadenosine + 2 Oxidized [2Fe-2S] ferredoxin (R12423, EC 2.8.1.8). Catalysed by lipoyl synthase: lipA (U9J23_14735).
(3) From the substrate of step 1: Octanoyl-[acp] <=> [Glycine cleavage system H]-N6-octanoyl-L-lysine. Octanoyl-[acp] + Glycine cleavage system H <=> [Glycine cleavage system H]-N6-octanoyl-L-lysine + Acyl-carrier protein (R12428, EC 2.3.1.181). Catalysed by lipoyl(octanoyl) transferase: lipB.
(4) [Glycine cleavage system H]-N6-octanoyl-L-lysine <=> Dihydrolipoylprotein. [Glycine cleavage system H]-N6-octanoyl-L-lysine + [Fe-S] cluster scaffold protein carrying a [4Fe-4S]2+ cluster + 2 S-Adenosyl-L-methionine + 2 Reduced [2Fe-2S] ferredoxin + 8 H+ <=> Dihydrolipoylprotein + [Fe-S] cluster scaffold protein + 2 Hydrogen sulfide + 4 Fe2+ + 2 L-Methionine + 2 5'-Deoxyadenosine + 2 Oxidized [2Fe-2S] ferredoxin (R12424, EC 2.8.1.8). Catalysed by lipoyl synthase: lipA.

[Thiamine salvage pathway, HMP/HET => TMP (module M00899, complete in this genome)]
(1) 5-(2-Hydroxyethyl)-4-methylthiazole <=> 4-Methyl-5-(2-phosphooxyethyl)thiazole. ATP + 5-(2-Hydroxyethyl)-4-methylthiazole <=> ADP + 4-Methyl-5-(2-phosphooxyethyl)thiazole (R04448, EC 2.7.1.50). Catalysed by hydroxyethylthiazole kinase: thiM (U9J23_01695).
(2) New starting compound: 4-Amino-5-hydroxymethyl-2-methylpyrimidine <=> 4-Amino-2-methyl-5-(phosphooxymethyl)pyrimidine. ATP + 4-Amino-5-hydroxymethyl-2-methylpyrimidine <=> ADP + 4-Amino-2-methyl-5-(phosphooxymethyl)pyrimidine (R03471, EC 2.7.1.49). Catalysed by hydroxymethylpyrimidine/phosphomethylpyrimidine kinase: thiD (U9J23_18795).
(3) 4-Amino-2-methyl-5-(phosphooxymethyl)pyrimidine <=> 4-Amino-5-hydroxymethyl-2-methylpyrimidine diphosphate. ATP + 4-Amino-2-methyl-5-(phosphooxymethyl)pyrimidine <=> ADP + 4-Amino-5-hydroxymethyl-2-methylpyrimidine diphosphate (R04509, EC 2.7.4.7). Catalysed by hydroxymethylpyrimidine/phosphomethylpyrimidine kinase: thiD.
(4) 4-Amino-5-hydroxymethyl-2-methylpyrimidine diphosphate + 4-Methyl-5-(2-phosphooxyethyl)thiazole <=> Thiamin monophosphate. 4-Amino-5-hydroxymethyl-2-methylpyrimidine diphosphate + 4-Methyl-5-(2-phosphooxyethyl)thiazole <=> Diphosphate + Thiamin monophosphate (R03223, EC 2.5.1.3). Catalysed by thiamine-phosphate pyrophosphorylase: thiE (U9J23_18835).

[Serine biosynthesis, glycerate-3P => serine (module M00020, complete in this genome)]
(1) 3-Phospho-D-glycerate <=> 3-Phosphonooxypyruvate. 3-Phospho-D-glycerate + NAD+ <=> 3-Phosphonooxypyruvate + NADH + H+ (R01513, EC 1.1.1.95). Catalysed by D-3-phosphoglycerate dehydrogenase / 2-oxoglutarate reductase: serA (U9J23_15415).
(2) 3-Phosphonooxypyruvate <=> O-Phospho-L-serine. O-Phospho-L-serine + 2-Oxoglutarate <=> 3-Phosphonooxypyruvate + L-Glutamate (R04173, EC 2.6.1.52). Catalysed by phosphoserine aminotransferase: serC (U9J23_04510).
(3) O-Phospho-L-serine <=> L-Serine. O-Phospho-L-serine + H2O <=> L-Serine + Orthophosphate (R00582, EC 3.1.3.3). Catalysed by phosphoserine phosphatase: serB (U9J23_15655).

[C10-C20 isoprenoid biosynthesis, bacteria (module M00364, complete in this genome)]
(1) Dimethylallyl diphosphate + Isopentenyl diphosphate <=> Geranyl diphosphate. Dimethylallyl diphosphate + Isopentenyl diphosphate <=> Diphosphate + Geranyl diphosphate (R01658, EC 2.5.1.1). Catalysed by geranylgeranyl diphosphate synthase, type I: U9J23_14525.
(2) Geranyl diphosphate + Isopentenyl diphosphate <=> trans,trans-Farnesyl diphosphate. Geranyl diphosphate + Isopentenyl diphosphate <=> Diphosphate + trans,trans-Farnesyl diphosphate (R02003, EC 2.5.1.10). Catalysed by geranylgeranyl diphosphate synthase, type I: U9J23_14525.
(3) trans,trans-Farnesyl diphosphate + Isopentenyl diphosphate <=> Geranylgeranyl diphosphate. trans,trans-Farnesyl diphosphate + Isopentenyl diphosphate <=> Diphosphate + Geranylgeranyl diphosphate (R02061, EC 2.5.1.29). Catalysed by geranylgeranyl diphosphate synthase, type I: U9J23_14525.

[Proline biosynthesis, glutamate => proline (module M00015, complete in this genome)]
(1) L-Glutamate <=> L-Glutamyl 5-phosphate. ATP + L-Glutamate <=> ADP + L-Glutamyl 5-phosphate (R00239, EC 2.7.2.11). Catalysed by glutamate 5-kinase: proB (U9J23_09330).
(2) L-Glutamyl 5-phosphate <=> L-Glutamate 5-semialdehyde. L-Glutamate 5-semialdehyde + Orthophosphate + NADP+ <=> L-Glutamyl 5-phosphate + NADPH + H+ (R03313, EC 1.2.1.41). Catalysed by glutamate-5-semialdehyde dehydrogenase: U9J23_15320.
(3) L-Glutamate 5-semialdehyde <=> (S)-1-Pyrroline-5-carboxylate. L-Glutamate 5-semialdehyde <=> (S)-1-Pyrroline-5-carboxylate + H2O (R03314). Non-enzymatic.
(4) (S)-1-Pyrroline-5-carboxylate <=> L-Proline. L-Proline + NADP+ <=> (S)-1-Pyrroline-5-carboxylate + NADPH + H+ (R01251, EC 1.5.1.2). Catalysed by pyrroline-5-carboxylate reductase: proC (U9J23_18075).

[Propanoyl-CoA metabolism, propanoyl-CoA => succinyl-CoA (module M00741, complete in this genome)]
(1) Propanoyl-CoA <=> (S)-Methylmalonyl-CoA. ATP + Propanoyl-CoA + HCO3- <=> ADP + Orthophosphate + (S)-Methylmalonyl-CoA (R01859, EC 6.4.1.3). Catalysed by acetyl-CoA/propionyl-CoA/long-chain acyl-CoA carboxylase, biotin carboxylase, biotin carboxyl carrier protein: U9J23_16520; acetyl-CoA/propionyl-CoA carboxylase carboxyl transferase subunit: U9J23_14915; propionyl-CoA/long-chain acyl-CoA carboxylase carboxyl transferase subunit: U9J23_16485.
